beta-Alanine metabolism in Catenibacterium mitsuokai (metagenomic species pangenome msp_0458)
Subsystem of Gut microbiome atlas model msp_0458, a genome-scale metabolic model of Catenibacterium mitsuokai (metagenomic species pangenome msp_0458). It holds 4 reactions.
The model file names no subsystems; reactions are grouped by the subsystem or pathway that their identifiers have in BiGG, VMH, KEGG or MetaCyc, so a group may be only a fragment of its pathway.

reaction | equation | compartment | EC | gene rule | PMID
rxn00346: L-Aspartate 1-carboxy-lyase | L-Aspartate + H+ => CO2 + beta-Alanine | cytosol | 4.1.1.11, 4.1.1.15 | - | -
rxn01791: (R)-Pantoate:beta-alanine ligase (AMP-forming) | ATP + beta-Alanine + Pantoate => PPi + AMP + PAN | cytosol | 6.3.2.1 | - | -
rxn00653: beta-Aminopropion aldehyde:NAD+ oxidoreductase | H2O + NAD + 3-Aminopropanal => NADH + 2 H+ + beta-Alanine | cytosol | 1.2.1.3 | - | -
rxn00673: Propanoyl-CoA:(acceptor) 2,3-oxidoreductase | Acrylyl-CoA + FADH2 => FAD + Propionyl-CoA | cytosol | 1.3.99.3 | - | -